One subsystem of EMBL GEMs Leptotrichia wadei DSM 19758, a genome-scale metabolic model of Leptotrichia wadei DSM 19758: 6 reactions and 5 genes.
The model file names no subsystems; reactions are grouped by the subsystem or pathway that their identifiers have in BiGG, VMH, KEGG or MetaCyc, so a group may be only a fragment of its pathway.

1. Alanine racemase, EC 5.1.1.1
   L-Alanine ⇌ D-Alanine  (cytosol)
   Genes: alr [WP_018498097_1] or alr [WP_018498902_1]

2. L-alanine transaminase, EC 2.6.1.2
   2-Oxoglutarate + L-Alanine ⇌ L-Glutamate + Pyruvate  (cytosol)
   Genes: FVE73_RS05065 [WP_018497968_1]

3. Aspartate transaminase, EC 2.6.1.1
   2-Oxoglutarate + L-Aspartate ⇌ L-Glutamate + Oxaloacetate  (cytosol)
   Genes: FVE73_RS05065 [WP_018497968_1]

4. E L-alanine-alpha-keto acid aminotransferase, EC 2.6.1.12
   L-Alanine + Oxaloacetate ⇌ L-Aspartate + Pyruvate  (cytosol)
   Genes: FVE73_RS08795 [WP_018498746_1]

5. Asparagine synthase (glutamine-hydrolysing), EC 6.3.5.4
   L-Aspartate + ATP + L-Glutamine + H2O → AMP + L-Asparagine + L-Glutamate + H+ + Diphosphate  (cytosol)
   Genes: purF [WP_018497854_1]

6. Asparagine synthetase, EC 6.3.1.1
   L-Aspartate + ATP + Ammonium → AMP + L-Asparagine + H+ + Diphosphate  (cytosol)
   Genes: asnA [WP_018499510_1]

Genes: alr, FVE73_RS05065, purF, asnA, FVE73_RS08795

Subsystem: Alanine and Aspartate Metabolism